Cutin, suberine and wax biosynthesis in Zea mays
Subsystem of Zea_mays_SEED_model (pascalschlaepferprivate/fba_model_tests), a genome-scale metabolic model of Zea mays. It holds 6 reactions and 2 genes.
The model file names no subsystems; reactions are grouped by the subsystem or pathway that their identifiers have in BiGG, VMH, KEGG or MetaCyc, so a group may be only a fragment of its pathway.

- NADPH + O2 + H+ + Palmitate => H2O + NADP + 16-Hydroxypalmitate in the cytosol_0. Hexadecanoic acid:fatty acid omega-hydroxylase (EC 1.14.-.-, 1.14.13.-), encoded by LOC100501810 or LOC100192011.
- NADPH + O2 + H+ + Palmitate => H2O + NADP + 16-Hydroxypalmitate in the endoplasmic_Reticulum_0. Hexadecanoic acid:fatty acid omega-hydroxylase (EC 1.14.-.-, 1.14.13.-), encoded by LOC100192011 or LOC100501810.
- NADPH + O2 + H+ + 8-(3-octyloxiran-2-yl)octanoate => H2O + NADP + 18,9(10)-HEpSTA(1-) in the cytosol_0. cis 9 10 epoxystearate NADPH oxygen oxidoreductase 18 hydroxylating (EC 1.14.-.-, 1.14.13.-), encoded by LOC100501810 or LOC100192011.
- NADPH + O2 + H+ + 8-(3-octyloxiran-2-yl)octanoate => H2O + NADP + 18,9(10)-HEpSTA(1-) in the endoplasmic_Reticulum_0. cis 9 10 epoxystearate NADPH oxygen oxidoreductase 18 hydroxylating r0 (EC 1.14.-.-, 1.14.13.-), encoded by LOC100501810 or LOC100192011.
- NADPH + O2 + H+ + 9,10-Dihydroxystearic acid => H2O + NADP + 9,10,18-Trihydroxystearate in the cytosol_0. 9,10-dihydroxystearate,NADPH:oxygen oxidoreductase (18-hydroxylating) (EC 1.14.-.-, 1.14.13.-), encoded by LOC100192011 or LOC100501810.
- NADPH + O2 + H+ + 9,10-Dihydroxystearic acid => H2O + NADP + 9,10,18-Trihydroxystearate in the endoplasmic_Reticulum_0. 9,10-dihydroxystearate,NADPH:oxygen oxidoreductase (18-hydroxylating) (EC 1.14.-.-, 1.14.13.-), encoded by LOC100192011 or LOC100501810.

Genes: LOC100501810, LOC100192011